Pyrimidine metabolism - Geobacter sp. M18
KEGG pathway geb00240
Organism: Geobacter sp. M18 (Prokaryotes > Bacteria > Thermodesulfobacteriota > Geobacter)
Genes are placed on KEGG's reference pathway by orthology. The organism may not use every step.
Class: Metabolism > Nucleotide metabolism

Pyrimidine ribonucleotide biosynthesis, UMP => UDP/UTP,CDP/CTP (module M00052, complete in this genome):
1. UMP <=> UDP. ATP + UMP <=> ADP + UDP (R00158, EC 2.7.4.22). Catalysed by uridylate kinase: GM18_2620.
2. UDP <=> UTP. ATP + UDP <=> ADP + UTP (R00156, EC 2.7.4.6). Catalysed by nucleoside-diphosphate kinase: GM18_1486.
3. UTP => CTP. ATP + UTP + Ammonia <=> ADP + Orthophosphate + CTP (R00571, EC 6.3.4.2). Catalysed by CTP synthase: GM18_1424. Alternatively: ATP + UTP + L-Glutamine + H2O <=> ADP + Orthophosphate + CTP + L-Glutamate (R00573, EC 6.3.4.2). Catalysed by CTP synthase: GM18_1424.
4. CTP <=> CDP. ATP + CDP <=> ADP + CTP (R00570, EC 2.7.4.6). Catalysed by nucleoside-diphosphate kinase: GM18_1486.

De novo pyrimidine biosynthesis, glutamine (+ PRPP) => UMP (module M00051, partly present):
1. L-Glutamine => Carbamoyl phosphate. 2 ATP + L-Glutamine + HCO3- + H2O <=> 2 ADP + Orthophosphate + L-Glutamate + Carbamoyl phosphate (R00575, EC 6.3.5.5). Catalysed by carbamoyl-phosphate synthase large subunit: GM18_1724; carbamoyl-phosphate synthase small subunit: GM18_1722.
2. Carbamoyl phosphate => N-Carbamoyl-L-aspartate. Carbamoyl phosphate + L-Aspartate <=> Orthophosphate + N-Carbamoyl-L-aspartate (R01397, EC 2.1.3.2). Catalysed by aspartate carbamoyltransferase catalytic subunit: GM18_1720.
3. N-Carbamoyl-L-aspartate <=> (S)-Dihydroorotate. (S)-Dihydroorotate + H2O <=> N-Carbamoyl-L-aspartate (R01993, EC 3.5.2.3). Catalysed by dihydroorotase: GM18_1721.
4. (S)-Dihydroorotate <=> Orotate. (S)-Dihydroorotate + NAD+ <=> Orotate + H+ + NADH (R01869, EC 1.3.1.14). Catalysed by dihydroorotate dehydrogenase electron transfer subunit: GM18_1769; dihydroorotate dehydrogenase (NAD+) catalytic subunit: GM18_1770.
5. Orotate + 5-Phospho-alpha-D-ribose 1-diphosphate <=> Orotidine 5'-phosphate. Orotidine 5'-phosphate + Diphosphate <=> Orotate + 5-Phospho-alpha-D-ribose 1-diphosphate (R01870, EC 2.4.2.10). Catalysed by orotate phosphoribosyltransferase: GM18_1901.
6. Orotidine 5'-phosphate => UMP. Orotidine 5'-phosphate <=> UMP + CO2 (R00965, EC 4.1.1.23). Catalysed by orotidine-5'-phosphate decarboxylase: GM18_2773.

Pyrimidine deoxyribonucleotide biosynthesis, UDP => dTTP (module M00938, partly present):
1. UDP => dUDP. dUDP + Thioredoxin disulfide + H2O <=> Thioredoxin + UDP (R02018, EC 1.17.4.1). Catalysed by ribonucleoside-diphosphate reductase alpha chain: GM18_3547, GM18_1054.
2. dUDP <=> dUTP. ATP + dUDP <=> ADP + dUTP (R02331, EC 2.7.4.6). Catalysed by nucleoside-diphosphate kinase: GM18_1486.
3. dUTP => dUMP. dUTP + H2O <=> dUMP + Diphosphate (R02100, EC 3.6.1.23). Catalysed by dUTP diphosphatase: GM18_1170.
4. dUMP => dTMP. 5,10-Methylenetetrahydrofolate + dUMP + NADPH + H+ <=> Tetrahydrofolate + dTMP + NADP+ (R06613, EC 2.1.1.148). Catalysed by thymidylate synthase (FAD): GM18_4159.
5. dTMP => dTDP. ATP + dTMP <=> ADP + dTDP (R02094, EC 2.7.4.9). Catalysed by dTMP kinase: GM18_3246.
6. dTDP <=> dTTP. ATP + dTDP <=> ADP + dTTP (R02093, EC 2.7.4.6). Catalysed by nucleoside-diphosphate kinase: GM18_1486.

Deoxyribonucleotide biosynthesis, ADP/GDP/CDP/UDP => dATP/dGTP/dCTP/dUTP (module M00053, partly present):
1. ADP => dADP. dADP + Thioredoxin disulfide + H2O <=> Thioredoxin + ADP (R02017, EC 1.17.4.1). Catalysed by ribonucleoside-diphosphate reductase alpha chain: GM18_3547, GM18_1054.
2. dADP => dATP. ATP + dADP <=> ADP + dATP (R01137, EC 2.7.4.6). Catalysed by nucleoside-diphosphate kinase: GM18_1486.
3. New starting compound: GDP => dGDP. dGDP + Thioredoxin disulfide + H2O <=> GDP + Thioredoxin (R02019, EC 1.17.4.1). Catalysed by ribonucleoside-diphosphate reductase alpha chain: GM18_3547, GM18_1054.
4. dGDP => dGTP. ATP + dGDP <=> ADP + dGTP (R01857, EC 2.7.4.6). Catalysed by nucleoside-diphosphate kinase: GM18_1486.
5. New starting compound: CDP => dCDP. dCDP + Thioredoxin disulfide + H2O <=> Thioredoxin + CDP (R02024, EC 1.17.4.1). Catalysed by ribonucleoside-diphosphate reductase alpha chain: GM18_3547, GM18_1054.
6. dCDP <=> dCTP. ATP + dCDP <=> ADP + dCTP (R02326, EC 2.7.4.6). Catalysed by nucleoside-diphosphate kinase: GM18_1486.
7. New starting compound: UDP => dUDP. Reaction R02018 (GM18_3547, GM18_1054), as in step 1 of module M00938.
8. dUDP <=> dUTP. Reaction R02331 (GM18_1486), as in step 2 of module M00938.

Further reactions:
3-Oxopropanoate => 3-Hydroxypropanoate. 3-Hydroxypropanoate + NADP+ <=> 3-Oxopropanoate + NADPH + H+ (R09289, EC 1.1.1.-). Catalysed by 3-hydroxy acid dehydrogenase / malonic semialdehyde reductase: GM18_1968.
Uracil => UMP. UMP + Diphosphate <=> Uracil + 5-Phospho-alpha-D-ribose 1-diphosphate (R00966, EC 2.4.2.9). Catalysed by uracil phosphoribosyltransferase: GM18_3915; pyrimidine operon attenuation protein / uracil phosphoribosyltransferase: GM18_1719.
UMP => Uridine. UMP + H2O <=> Uridine + Orthophosphate (R00963, EC 3.1.3.5). Catalysed by 5'/3'-nucleotidase: GM18_2554.
Uridine <=> Uracil. Uridine + Orthophosphate <=> Uracil + alpha-D-Ribose 1-phosphate (R01876, EC 2.4.2.2). Catalysed by purine/pyrimidine-nucleoside phosphorylase: GM18_3046.
dUMP => dUDP. ATP + dUMP <=> ADP + dUDP (R02098, EC 2.7.4.9). Catalysed by dTMP kinase: GM18_3246.
dUMP => Deoxyuridine. dUMP + H2O <=> Deoxyuridine + Orthophosphate (R02102, EC 3.1.3.5). Catalysed by 5'/3'-nucleotidase: GM18_2554.
dTMP => Thymidine. dTMP + H2O <=> Thymidine + Orthophosphate (R01569, EC 3.1.3.5). Catalysed by 5'/3'-nucleotidase: GM18_2554.
Thymidine <=> Thymine + 2-Deoxy-D-ribose 1-phosphate. Thymidine + Orthophosphate <=> Thymine + 2-Deoxy-D-ribose 1-phosphate (R01570, EC 2.4.2.2). Catalysed by purine/pyrimidine-nucleoside phosphorylase: GM18_3046.
dTTP => dTMP. dTTP + H2O <=> dTMP + Diphosphate (R11323, EC 3.6.1.9, 3.6.1.-). Catalysed by nucleoside triphosphate diphosphatase: GM18_3414; nucleoside triphosphate pyrophosphatase: GM18_2575.
UTP => UMP. UTP + H2O <=> UMP + Diphosphate (R00662, EC 3.6.1.9, 3.6.1.-). Catalysed by nucleoside triphosphate diphosphatase: GM18_3414; nucleoside triphosphate pyrophosphatase: GM18_2575; UTP pyrophosphatase: GM18_0724.
UTP => 3',5'-Cyclic UMP. UTP <=> 3',5'-Cyclic UMP + Diphosphate (R12998, EC 4.6.1.26). Catalysed by uridylate cyclase: GM18_2895.
CTP => CMP. CTP + H2O <=> CMP + Diphosphate (R00515, EC 3.6.1.9, 3.6.1.-). Catalysed by nucleoside triphosphate diphosphatase: GM18_3414; nucleoside triphosphate pyrophosphatase: GM18_2575.
Cytosine <=> Cytidine. Cytidine + Orthophosphate <=> Cytosine + alpha-D-Ribose 1-phosphate (R02296, EC 2.4.2.2). Catalysed by purine/pyrimidine-nucleoside phosphorylase: GM18_3046.
CMP => Cytidine. CMP + H2O <=> Cytidine + Orthophosphate (R00511, EC 3.1.3.5). Catalysed by 5'/3'-nucleotidase: GM18_2554.
CMP <=> CDP. ATP + CMP <=> ADP + CDP (R00512, EC 2.7.4.25). Catalysed by CMP/dCMP kinase: GM18_3292.
dCMP => dUMP. dCMP + H2O <=> dUMP + Ammonia (R01663, EC 3.5.4.12). Catalysed by dCMP deaminase: GM18_3013.
dCMP => Deoxycytidine. dCMP + H2O <=> Deoxycytidine + Orthophosphate (R01664, EC 3.1.3.5). Catalysed by 5'/3'-nucleotidase: GM18_2554.
dCMP <=> dCDP. ATP + dCMP <=> ADP + dCDP (R01665, EC 2.7.4.25). Catalysed by CMP/dCMP kinase: GM18_3292.
2'-Deoxy-5-hydroxymethylcytidine-5'-diphosphate => 2'-Deoxy-5-hydroxymethylcytidine-5'-triphosphate. 2'-Deoxy-5-hydroxymethylcytidine-5'-diphosphate + ATP <=> 2'-Deoxy-5-hydroxymethylcytidine-5'-triphosphate + ADP (R00139, EC 2.7.4.6). Catalysed by nucleoside-diphosphate kinase: GM18_1486.
dCTP => dUTP. dCTP + H2O <=> dUTP + Ammonia (R02325, EC 3.5.4.13). Catalysed by dCTP deaminase: GM18_0216.
2',3'-Cyclic UMP => 3'-UMP. 2',3'-Cyclic UMP + H2O <=> 3'-UMP (R03538, EC 3.1.4.16). Catalysed by 2',3'-cyclic-nucleotide 2'-phosphodiesterase: GM18_0868.
3'-UMP => Uridine. 3'-UMP + H2O <=> Uridine + Orthophosphate (R01877, EC 3.1.3.6). Catalysed by 5'/3'-nucleotidase: GM18_2554.
2',3'-Cyclic CMP => 3'-CMP. 2',3'-Cyclic CMP + H2O <=> 3'-CMP (R03929, EC 3.1.4.16). Catalysed by 2',3'-cyclic-nucleotide 2'-phosphodiesterase: GM18_0868.
3'-CMP => Cytidine. 3'-CMP + H2O <=> Cytidine + Orthophosphate (R02370, EC 3.1.3.6). Catalysed by 5'/3'-nucleotidase: GM18_2554.

Modules complete in this genome:
Pyrimidine ribonucleotide biosynthesis, UMP => UDP/UTP,CDP/CTP (M00052)
